Cardiolipin Biosynthesis CL(18:1(9Z)/20:4(5Z,8Z,11Z,14Z)/20:3(11Z,14Z,17Z)/20:3(11Z,14Z,17Z)) (SMP0215658)

Organism: Homo sapiens
Category: Metabolic

Reactions among these elements:
1. Dihydroxyacetone phosphate + NADH => Glycerol 3-phosphate + NAD; enzyme: Glycerol-3-phosphate dehydrogenase [NAD(+)], cytoplasmic (GPD1)
2. Oleoyl-CoA + Glycerol 3-phosphate => Coenzyme A + LysoPA(18:1(9Z)/0:0); enzyme: Glycerol-3-phosphate acyltransferase (GPAM), glycerol-3-phosphate acyltransferase
3. LysoPA(18:1(9Z)/0:0) + Arachidonyl-CoA => PA(18:1(9Z)/20:4(5Z,8Z,11Z,14Z)) + Coenzyme A; enzyme: 1-Acyl-sn-glycerol-3-phosphate acyltransferase epsilon (AGPAT5)
4. Cytidine triphosphate + PA(18:1(9Z)/20:4(5Z,8Z,11Z,14Z)) => Pyrophosphate + CDP-DG(18:1(9Z)/20:4(5Z,8Z,11Z,14Z)); enzyme: Phosphatidate cytidylyltransferase 2 (CDS2)
5. CDP-DG(18:1(9Z)/20:4(5Z,8Z,11Z,14Z)) + Glycerol 3-phosphate => PGP(18:1(9Z)/20:4(5Z,8Z,11Z,14Z)) + Cytidine monophosphate; enzyme: CDP-diacylglycerol--glycerol-3-phosphate 3-phosphatidyltransferase, mitochondrial (PGS1)

Proteins:
Glycerol-3-phosphate dehydrogenase [NAD(+)], cytoplasmic (GPD1, P21695); 1-Acyl-sn-glycerol-3-phosphate acyltransferase epsilon (AGPAT5, Q9NUQ2); Phosphatidate cytidylyltransferase 2 (CDS2, O95674); CDP-diacylglycerol--glycerol-3-phosphate 3-phosphatidyltransferase, mitochondrial (PGS1, Q32NB8); Phosphatidylglycerophosphatase and protein-tyrosine phosphatase 1 (PTPMT1, Q8WUK0); Cardiolipin synthase (CRLS1, Q9UJA2); Glycerol-3-phosphate acyltransferase

Genes in the diagram:
GPAM

Metabolites:
Arachidonyl-CoA; CDP-DG(18:1(9Z)/20:4(5Z,8Z,11Z,14Z)); Coenzyme A; Cytidine monophosphate; Cytidine triphosphate; Dihydroxyacetone phosphate; Glycerol 3-phosphate; Hydrogen Ion; LysoPA(18:1(9Z)/0:0); NAD; NADH; Oleoyl-CoA; PA(18:1(9Z)/20:4(5Z,8Z,11Z,14Z)); PG(16:0/16:0); PGP(18:1(9Z)/20:4(5Z,8Z,11Z,14Z)); Phosphate; Pyrophosphate; Water

Summary:
Cardiolipin (CL) is an important component of the inner mitochondrial membrane where it constitutes about 20% of the total lipid composition. It is essential for the optimal function of numerous enzymes that are involved in mitochondrial energy metabolism (Wikipedia). Cardiolipin biosynthesis occurs mainly in the mitochondria, but there also exists an alternative synthesis route for CDP-diacylglycerol that takes place in the endoplasmic reticulum. This second route may supplement this pathway. All membrane-localized enzymes are coloured dark green in the image. First, dihydroxyacetone phosphate (or glycerone phosphate) from glycolysis is used by the cytosolic enzyme glycerol-3-phosphate dehydrogenase [NAD(+)] to synthesize sn-glycerol 3-phosphate. Second, the mitochondrial outer membrane enzyme glycerol-3-phosphate acyltransferase esterifies an acyl-group to the sn-1 position of sn-glycerol 3-phosphate to form 1-acyl-sn-glycerol 3-phosphate (lysophosphatidic acid or LPA). Third, the enzyme 1-acyl-sn-glycerol-3-phosphate acyltransferase converts LPA into phosphatidic acid (PA or 1,2-diacyl-sn-glycerol 3-phosphate) by esterifying an acyl-group to the sn-2 position of the glycerol backbone. PA is then transferred to the inner mitochondrial membrane to continue cardiolipin synthesis. Fourth, magnesium-dependent phosphatidate cytidylyltransferase catalyzes the conversion of PA into CDP-diacylglycerol. Fifth, CDP-diacylglycerol--glycerol-3-phosphate 3-phosphatidyltransferase synthesizes phosphatidylglycerophosphate (PGP). Sixth, phosphatidylglycerophosphatase and protein-tyrosine phosphatase dephosphorylates PGP to form phosphatidylglycerol (PG). Last, cardiolipin synthase catalyzes the synthesis of cardiolipin by transferring a phosphatidyl group from a second CDP-diacylglycerol to PG. It requires a divalent metal cation cofactor.

References:
PMID 16678169, PMID 21173190, PMID 22409430, PMID 16460752, PMID 24549054, PMID 7772607, PMID 14702039, PMID 17974005